Transport reactions in Homo sapiens (part 5 of 21)
Subsystem of blankName (saracardoso/Metabolic_Models), a genome-scale metabolic model of Homo sapiens. It holds 4034 reactions and 586 genes.

645. MAR05478
   alanine [cytosol] + tyrosine [extracellular] <=> alanine [extracellular] + tyrosine [cytosol]
   Genes: SLC7A5
   Evidence: PMID 14770309, 14770310

646. MAR05479
   alanine [cytosol] + cysteine [extracellular] <=> alanine [extracellular] + cysteine [cytosol]
   Genes: SLC7A5
   Evidence: PMID 14770309, 14770310

647. MAR05480
   alanine [cytosol] + leucine [extracellular] <=> alanine [extracellular] + leucine [cytosol]
   Genes: SLC7A5
   Evidence: PMID 14770309, 14770310

648. MAR05481
   alanine [cytosol] + proline [extracellular] <=> alanine [extracellular] + proline [cytosol]
   Genes: SLC7A5
   Evidence: PMID 14770309, 14770310

649. MAR05482
   alanine [cytosol] + asparagine [extracellular] <=> alanine [extracellular] + asparagine [cytosol]
   Genes: SLC7A5
   Evidence: PMID 14770309, 14770310

650. MAR05483
   alanine [cytosol] + valine [extracellular] <=> alanine [extracellular] + valine [cytosol]
   Genes: SLC7A5
   Evidence: PMID 14770309, 14770310

651. MAR05484
   alanine [cytosol] + threonine [extracellular] <=> alanine [extracellular] + threonine [cytosol]
   Genes: SLC7A5
   Evidence: PMID 14770309, 14770310

652. MAR05485
   alanine [cytosol] + homoserine [extracellular] <=> alanine [extracellular] + homoserine [cytosol]
   Genes: SLC7A5
   Evidence: PMID 14770309, 14770310

653. MAR05486
   alanine [cytosol] + isoleucine [extracellular] <=> alanine [extracellular] + isoleucine [cytosol]
   Genes: SLC7A5
   Evidence: PMID 14770309, 14770310

654. MAR05602
   alanine [extracellular] + glycine [cytosol] + Na+ [extracellular] => alanine [cytosol] + glycine [extracellular] + Na+ [cytosol]
   Genes: SLC7A6 or SLC7A5
   Evidence: PMID 14770309, 14770310

655. MAR05587
   alanine [cytosol] + glycine [extracellular] + Na+ [extracellular] => alanine [extracellular] + glycine [cytosol] + Na+ [cytosol]
   Genes: SLC7A6 or SLC7A5
   Evidence: PMID 14770309, 14770310

656. MAR05603
   alanine [extracellular] + glutamine [cytosol] + Na+ [extracellular] => alanine [cytosol] + glutamine [extracellular] + Na+ [cytosol]
   Genes: SLC7A6 or SLC1A5
   Evidence: PMID 14770309, 14770310

657. MAR05618
   alanine [cytosol] + glutamine [extracellular] + Na+ [extracellular] => alanine [extracellular] + glutamine [cytosol] + Na+ [cytosol]
   Genes: SLC7A6 or SLC1A5
   Evidence: PMID 14770309, 14770310

658. MAR05604
   alanine [extracellular] + Na+ [extracellular] + serine [cytosol] => alanine [cytosol] + Na+ [cytosol] + serine [extracellular]
   Genes: SLC7A6 or SLC1A5 or SLC1A4
   Evidence: PMID 14770309, 14770310

659. MAR05633
   alanine [cytosol] + Na+ [extracellular] + serine [extracellular] => alanine [extracellular] + Na+ [cytosol] + serine [cytosol]
   Genes: SLC7A6 or SLC1A5 or SLC1A4
   Evidence: PMID 14770309, 14770310

660. MAR05605
   alanine [extracellular] + methionine [cytosol] + Na+ [extracellular] => alanine [cytosol] + methionine [extracellular] + Na+ [cytosol]
   Genes: SLC7A6 or SLC7A5
   Evidence: PMID 14770309, 14770310

661. MAR05648
   alanine [cytosol] + methionine [extracellular] + Na+ [extracellular] => alanine [extracellular] + methionine [cytosol] + Na+ [cytosol]
   Genes: SLC7A6 or SLC7A5
   Evidence: PMID 14770309, 14770310

662. MAR05606
   alanine [extracellular] + Na+ [extracellular] + tryptophan [cytosol] => alanine [cytosol] + Na+ [cytosol] + tryptophan [extracellular]
   Genes: SLC7A6 or SLC7A5
   Evidence: PMID 14770309, 14770310

663. MAR05663
   alanine [cytosol] + Na+ [extracellular] + tryptophan [extracellular] => alanine [extracellular] + Na+ [cytosol] + tryptophan [cytosol]
   Genes: SLC7A6 or SLC7A5
   Evidence: PMID 14770309, 14770310

664. MAR05607
   alanine [extracellular] + Na+ [extracellular] + phenylalanine [cytosol] => alanine [cytosol] + Na+ [cytosol] + phenylalanine [extracellular]
   Genes: SLC7A6 or SLC7A5
   Evidence: PMID 14770309, 14770310

665. MAR05678
   alanine [cytosol] + Na+ [extracellular] + phenylalanine [extracellular] => alanine [extracellular] + Na+ [cytosol] + phenylalanine [cytosol]
   Genes: SLC7A6
   Evidence: PMID 14770309, 14770310

666. MAR05608
   alanine [extracellular] + Na+ [extracellular] + tyrosine [cytosol] => alanine [cytosol] + Na+ [cytosol] + tyrosine [extracellular]
   Genes: SLC7A6 or SLC7A5
   Evidence: PMID 14770309, 14770310

667. MAR05693
   alanine [cytosol] + Na+ [extracellular] + tyrosine [extracellular] => alanine [extracellular] + Na+ [cytosol] + tyrosine [cytosol]
   Genes: SLC7A6
   Evidence: PMID 14770309, 14770310

668. MAR05609
   alanine [extracellular] + cysteine [cytosol] + Na+ [extracellular] => alanine [cytosol] + cysteine [extracellular] + Na+ [cytosol]
   Genes: SLC7A6 or SLC1A5 or SLC1A4
   Evidence: PMID 14770309, 14770310

669. MAR05708
   alanine [cytosol] + cysteine [extracellular] + Na+ [extracellular] => alanine [extracellular] + cysteine [cytosol] + Na+ [cytosol]
   Genes: SLC7A6 or SLC1A5 or SLC1A4
   Evidence: PMID 14770309, 14770310

670. MAR05610
   alanine [extracellular] + leucine [cytosol] + Na+ [extracellular] => alanine [cytosol] + leucine [extracellular] + Na+ [cytosol]
   Genes: SLC7A6 or SLC7A5
   Evidence: PMID 14770309, 14770310

671. MAR05723
   alanine [cytosol] + leucine [extracellular] + Na+ [extracellular] => alanine [extracellular] + leucine [cytosol] + Na+ [cytosol]
   Genes: SLC7A6
   Evidence: PMID 14770309, 14770310

672. MAR05611
   alanine [extracellular] + Na+ [extracellular] + proline [cytosol] => alanine [cytosol] + Na+ [cytosol] + proline [extracellular]
   Genes: SLC7A6 or SLC7A5
   Evidence: PMID 14770309, 14770310

673. MAR05738
   alanine [cytosol] + Na+ [extracellular] + proline [extracellular] => alanine [extracellular] + Na+ [cytosol] + proline [cytosol]
   Genes: SLC7A6
   Evidence: PMID 14770309, 14770310

674. MAR05612
   alanine [extracellular] + asparagine [cytosol] + Na+ [extracellular] => alanine [cytosol] + asparagine [extracellular] + Na+ [cytosol]
   Genes: SLC7A6 or SLC1A5
   Evidence: PMID 14770309, 14770310

675. MAR05753
   alanine [cytosol] + asparagine [extracellular] + Na+ [extracellular] => alanine [extracellular] + asparagine [cytosol] + Na+ [cytosol]
   Genes: SLC7A6 or SLC1A5
   Evidence: PMID 14770309, 14770310

676. MAR05613
   alanine [extracellular] + Na+ [extracellular] + valine [cytosol] => alanine [cytosol] + Na+ [cytosol] + valine [extracellular]
   Genes: SLC7A6 or SLC7A5
   Evidence: PMID 14770309, 14770310

677. MAR05768
   alanine [cytosol] + Na+ [extracellular] + valine [extracellular] => alanine [extracellular] + Na+ [cytosol] + valine [cytosol]
   Genes: SLC7A6
   Evidence: PMID 14770309, 14770310

678. MAR05614
   alanine [extracellular] + Na+ [extracellular] + threonine [cytosol] => alanine [cytosol] + Na+ [cytosol] + threonine [extracellular]
   Genes: SLC7A6 or SLC1A5 or SLC1A4
   Evidence: PMID 14770309, 14770310

679. MAR05783
   alanine [cytosol] + Na+ [extracellular] + threonine [extracellular] => alanine [extracellular] + Na+ [cytosol] + threonine [cytosol]
   Genes: SLC7A6 or SLC1A5 or SLC1A4
   Evidence: PMID 14770309, 14770310

680. MAR05615
   alanine [extracellular] + homoserine [cytosol] + Na+ [extracellular] => alanine [cytosol] + homoserine [extracellular] + Na+ [cytosol]
   Genes: SLC7A6 or SLC7A5
   Evidence: PMID 14770309, 14770310

681. MAR05798
   alanine [cytosol] + homoserine [extracellular] + Na+ [extracellular] => alanine [extracellular] + homoserine [cytosol] + Na+ [cytosol]
   Genes: SLC7A6
   Evidence: PMID 14770309, 14770310

682. MAR05616
   alanine [extracellular] + isoleucine [cytosol] + Na+ [extracellular] => alanine [cytosol] + isoleucine [extracellular] + Na+ [cytosol]
   Genes: SLC7A6 or SLC7A5
   Evidence: PMID 14770309, 14770310

683. MAR05813
   alanine [cytosol] + isoleucine [extracellular] + Na+ [extracellular] => alanine [extracellular] + isoleucine [cytosol] + Na+ [cytosol]
   Genes: SLC7A6
   Evidence: PMID 14770309, 14770310

684. MAR05832
   alanine [extracellular] + lysine [cytosol] + Na+ [extracellular] => alanine [cytosol] + lysine [extracellular] + Na+ [cytosol]
   Genes: SLC7A6
   Evidence: PMID 14770309, 14770310

685. MAR05908
   alanine [cytosol] + lysine [extracellular] => alanine [extracellular] + lysine [cytosol]
   Genes: SLC7A9 and SLC7A6 and SLC3A1
   Evidence: PMID 14770309, 14770310

686. MAR05833
   alanine [extracellular] + arginine [cytosol] + Na+ [extracellular] => alanine [cytosol] + arginine [extracellular] + Na+ [cytosol]
   Genes: SLC7A6
   Evidence: PMID 14770309, 14770310

687. MAR05924
   alanine [cytosol] + arginine [extracellular] => alanine [extracellular] + arginine [cytosol]
   Genes: SLC7A9 and SLC7A6 and SLC3A1
   Evidence: PMID 14770309, 14770310

688. MAR05834
   alanine [extracellular] + Na+ [extracellular] + ornithine [cytosol] => alanine [cytosol] + Na+ [cytosol] + ornithine [extracellular]
   Genes: SLC7A6
   Evidence: PMID 14770309, 14770310

689. MAR05940
   alanine [cytosol] + ornithine [extracellular] => alanine [extracellular] + ornithine [cytosol]
   Genes: SLC7A9 and SLC7A6 and SLC3A1
   Evidence: PMID 14770309, 14770310

690. MAR05835
   alanine [extracellular] + histidine [cytosol] + Na+ [extracellular] => alanine [cytosol] + histidine [extracellular] + Na+ [cytosol]
   Genes: SLC7A6
   Evidence: PMID 14770309, 14770310

691. MAR05956
   alanine [cytosol] + histidine [extracellular] => alanine [extracellular] + histidine [cytosol]
   Genes: SLC7A9 and SLC7A6 and SLC3A1
   Evidence: PMID 14770309, 14770310

692. MAR05836
   alanine [extracellular] + citrulline [cytosol] + Na+ [extracellular] => alanine [cytosol] + citrulline [extracellular] + Na+ [cytosol]
   Genes: SLC7A6
   Evidence: PMID 14770309, 14770310

693. MAR05972
   alanine [cytosol] + citrulline [extracellular] => alanine [extracellular] + citrulline [cytosol]
   Genes: SLC7A9 and SLC7A6 and SLC3A1
   Evidence: PMID 14770309, 14770310

694. MAR06372
   alanine [extracellular] + H+ [extracellular] => alanine [cytosol] + H+ [cytosol]
   Genes: SLC36A1 or SLC36A4 or SLC36A3 or SLC36A2
   Evidence: PMID 12748860 Closed in the default model.

695. MAR05113
   alanine [cytosol] => alanine [mitochondria]
   Genes: SFXN1
   Evidence: PMID 30442778

696. MAR04790
   alanine [cytosol] <=> alanine [peroxisome]

697. L-Alanine Reversible Transport via Proton Symport, Lysosomal (MAR00066)
   alanine [lysosome] + H+ [lysosome] <=> alanine [cytosol] + H+ [cytosol]
   Genes: SLC36A1
   Evidence: PMID 11390972, 11959859

698. Transport of L-Cystine in Exchange of L-Alanine by B0, +At Transporter (MAR06891)
   alanine [cytosol] + cystine [extracellular] => alanine [extracellular] + cystine [cytosol]
   Genes: SLC7A9 and SLC3A1
   Evidence: PMID 10958334, 19184091, 18195088, 11546643

699. MAR09605
   alanine [extracellular] + H+ [cytosol] + Na+ [extracellular] => alanine [cytosol] + H+ [extracellular] + Na+ [cytosol]
   Genes: SLC38A5

700. Transport of Alanine by Y+Lat1 Or Y+Lat2 with Symporter of H (MAR06863)
   alanine [extracellular] + arginine [cytosol] + H+ [extracellular] => alanine [cytosol] + arginine [extracellular] + H+ [cytosol]
   Genes: (SLC7A6 and SLC3A2) or (SLC7A7 and SLC3A2)
   Evidence: PMID 11546643, 18195088

701. MAR05068
   arginine [extracellular] => arginine [cytosol]
   Genes: SLC7A2 or SLC38A4 or SLC7A1 or SLC7A3
   Evidence: PMID 17466261, 7718542, 10049700, 10072483, 10391915, 10574970, 11004451, 11311135, 11389679, 11557028, 11564694, 11742812, 11827462, 12117417, 12824232, 14574404, 14770310, 7690540, 9751058, 9759917, 12883891, 16288981, 1904693, 4424190, 6432599, 9868191, 15465786, 16082501 Closed in the default model.

702. MAR05578
   arginine [cytosol] + lysine [extracellular] <=> arginine [extracellular] + lysine [cytosol]
   Genes: SLC7A6 or SLC7A5 or SLC3A2
   Evidence: PMID 14770309, 14770310

703. MAR05582
   arginine [cytosol] + ornithine [extracellular] <=> arginine [extracellular] + ornithine [cytosol]
   Genes: SLC7A6 or SLC7A5
   Evidence: PMID 14770309, 14770310

704. MAR05583
   arginine [cytosol] + histidine [extracellular] <=> arginine [extracellular] + histidine [cytosol]
   Genes: SLC7A6 or SLC7A5
   Evidence: PMID 14770309, 14770310

705. MAR05584
   arginine [cytosol] + citrulline [extracellular] <=> arginine [extracellular] + citrulline [cytosol]
   Genes: SLC7A6 or SLC7A5
   Evidence: PMID 14770309, 14770310

706. MAR05923
   arginine [extracellular] + glycine [cytosol] => arginine [cytosol] + glycine [extracellular]
   Genes: SLC7A9 and SLC7A6 and SLC3A1
   Evidence: PMID 14770309, 14770310

707. MAR05828
   arginine [cytosol] + glycine [extracellular] + Na+ [extracellular] => arginine [extracellular] + glycine [cytosol] + Na+ [cytosol]
   Genes: SLC7A6
   Evidence: PMID 14770309, 14770310

708. MAR05925
   arginine [extracellular] + glutamine [cytosol] => arginine [cytosol] + glutamine [extracellular]
   Genes: SLC7A9 and SLC7A6 and SLC3A1
   Evidence: PMID 14770309, 14770310

709. MAR05838
   arginine [cytosol] + glutamine [extracellular] + Na+ [extracellular] => arginine [extracellular] + glutamine [cytosol] + Na+ [cytosol]
   Genes: SLC7A6
   Evidence: PMID 14770309, 14770310

710. MAR05926
   arginine [extracellular] + serine [cytosol] => arginine [cytosol] + serine [extracellular]
   Genes: SLC7A9 and SLC7A6 and SLC3A1
   Evidence: PMID 14770309, 14770310

711. MAR05843
   arginine [cytosol] + Na+ [extracellular] + serine [extracellular] => arginine [extracellular] + Na+ [cytosol] + serine [cytosol]
   Genes: SLC7A6
   Evidence: PMID 14770309, 14770310

712. MAR05927
   arginine [extracellular] + methionine [cytosol] => arginine [cytosol] + methionine [extracellular]
   Genes: SLC7A9 and SLC7A6 and SLC3A1
   Evidence: PMID 14770309, 14770310

713. MAR05848
   arginine [cytosol] + methionine [extracellular] + Na+ [extracellular] => arginine [extracellular] + methionine [cytosol] + Na+ [cytosol]
   Genes: SLC7A6
   Evidence: PMID 14770309, 14770310

714. MAR05928
   arginine [extracellular] + tryptophan [cytosol] => arginine [cytosol] + tryptophan [extracellular]
   Genes: SLC7A9 and SLC7A6 and SLC3A1
   Evidence: PMID 14770309, 14770310

715. MAR05853
   arginine [cytosol] + Na+ [extracellular] + tryptophan [extracellular] => arginine [extracellular] + Na+ [cytosol] + tryptophan [cytosol]
   Genes: SLC7A6
   Evidence: PMID 14770309, 14770310

716. MAR05929
   arginine [extracellular] + phenylalanine [cytosol] => arginine [cytosol] + phenylalanine [extracellular]
   Genes: SLC7A9 and SLC7A6 and SLC3A1
   Evidence: PMID 14770309, 14770310

717. MAR05858
   arginine [cytosol] + Na+ [extracellular] + phenylalanine [extracellular] => arginine [extracellular] + Na+ [cytosol] + phenylalanine [cytosol]
   Genes: SLC7A6
   Evidence: PMID 14770309, 14770310

718. MAR05930
   arginine [extracellular] + tyrosine [cytosol] => arginine [cytosol] + tyrosine [extracellular]
   Genes: SLC7A9 and SLC7A6 and SLC3A1
   Evidence: PMID 14770309, 14770310

719. MAR05863
   arginine [cytosol] + Na+ [extracellular] + tyrosine [extracellular] => arginine [extracellular] + Na+ [cytosol] + tyrosine [cytosol]
   Genes: SLC7A6
   Evidence: PMID 14770309, 14770310

720. MAR05931
   arginine [extracellular] + cysteine [cytosol] => arginine [cytosol] + cysteine [extracellular]
   Genes: SLC7A9 and SLC7A6 and SLC3A1
   Evidence: PMID 14770309, 14770310

721. MAR05868
   arginine [cytosol] + cysteine [extracellular] + Na+ [extracellular] => arginine [extracellular] + cysteine [cytosol] + Na+ [cytosol]
   Genes: SLC7A6
   Evidence: PMID 14770309, 14770310

722. MAR05932
   arginine [extracellular] + leucine [cytosol] => arginine [cytosol] + leucine [extracellular]
   Genes: SLC7A9 and SLC7A6 and SLC3A1
   Evidence: PMID 14770309, 14770310

723. MAR05873
   arginine [cytosol] + leucine [extracellular] + Na+ [extracellular] => arginine [extracellular] + leucine [cytosol] + Na+ [cytosol]
   Genes: SLC7A6 or SLC7A7 or SLC3A2
   Evidence: PMID 14770309, 14770310 Closed in the default model.

724. MAR05933
   arginine [extracellular] + proline [cytosol] => arginine [cytosol] + proline [extracellular]
   Genes: SLC7A9 and SLC7A6 and SLC3A1
   Evidence: PMID 14770309, 14770310

725. MAR05878
   arginine [cytosol] + Na+ [extracellular] + proline [extracellular] => arginine [extracellular] + Na+ [cytosol] + proline [cytosol]
   Genes: SLC7A6
   Evidence: PMID 14770309, 14770310

726. MAR05934
   arginine [extracellular] + asparagine [cytosol] => arginine [cytosol] + asparagine [extracellular]
   Genes: SLC7A9 and SLC7A6 and SLC3A1
   Evidence: PMID 14770309, 14770310

727. MAR05883
   arginine [cytosol] + asparagine [extracellular] + Na+ [extracellular] => arginine [extracellular] + asparagine [cytosol] + Na+ [cytosol]
   Genes: SLC7A6
   Evidence: PMID 14770309, 14770310

728. MAR05935
   arginine [extracellular] + valine [cytosol] => arginine [cytosol] + valine [extracellular]
   Genes: SLC7A9 and SLC7A6 and SLC3A1
   Evidence: PMID 14770309, 14770310

729. MAR05888
   arginine [cytosol] + Na+ [extracellular] + valine [extracellular] => arginine [extracellular] + Na+ [cytosol] + valine [cytosol]
   Genes: SLC7A6
   Evidence: PMID 14770309, 14770310

730. MAR05936
   arginine [extracellular] + threonine [cytosol] => arginine [cytosol] + threonine [extracellular]
   Genes: SLC7A9 and SLC7A6 and SLC3A1
   Evidence: PMID 14770309, 14770310

731. MAR05893
   arginine [cytosol] + Na+ [extracellular] + threonine [extracellular] => arginine [extracellular] + Na+ [cytosol] + threonine [cytosol]
   Genes: SLC7A6
   Evidence: PMID 14770309, 14770310

732. MAR05937
   arginine [extracellular] + homoserine [cytosol] => arginine [cytosol] + homoserine [extracellular]
   Genes: SLC7A9 and SLC7A6 and SLC3A1
   Evidence: PMID 14770309, 14770310

733. MAR05898
   arginine [cytosol] + homoserine [extracellular] + Na+ [extracellular] => arginine [extracellular] + homoserine [cytosol] + Na+ [cytosol]
   Genes: SLC7A6
   Evidence: PMID 14770309, 14770310

734. MAR05938
   arginine [extracellular] + isoleucine [cytosol] => arginine [cytosol] + isoleucine [extracellular]
   Genes: SLC7A9 and SLC7A6 and SLC3A1
   Evidence: PMID 14770309, 14770310

735. MAR05903
   arginine [cytosol] + isoleucine [extracellular] + Na+ [extracellular] => arginine [extracellular] + isoleucine [cytosol] + Na+ [cytosol]
   Genes: SLC7A6
   Evidence: PMID 14770309, 14770310

736. MAR08629
   arginine [extracellular] + Na+ [extracellular] => arginine [cytosol] + Na+ [cytosol]
   Genes: SLC6A14 Closed in the default model.

737. MAR06299
   arginine [cytosol] + lysine [mitochondria] + H+ [inner mitochondria] => arginine [mitochondria] + H+ [mitochondria] + lysine [cytosol]
   Genes: SLC25A2
   Evidence: PMID 14598172 Closed in the default model.

738. MAR06300
   arginine [mitochondria] + lysine [cytosol] + H+ [inner mitochondria] => arginine [cytosol] + H+ [mitochondria] + lysine [mitochondria]
   Genes: SLC25A2
   Evidence: PMID 14598172

739. MAR06308
   arginine [cytosol] + ornithine [mitochondria] + H+ [inner mitochondria] => arginine [mitochondria] + H+ [mitochondria] + ornithine [cytosol]
   Genes: SLC25A15 or SLC25A2
   Evidence: PMID 14598172 Closed in the default model.

740. MAR06307
   arginine [mitochondria] + ornithine [cytosol] + H+ [inner mitochondria] => arginine [cytosol] + H+ [mitochondria] + ornithine [mitochondria]
   Genes: SLC25A15 or SLC25A2
   Evidence: PMID 14598172 Closed in the default model.

741. MAR06310
   arginine [cytosol] + histidine [mitochondria] + H+ [inner mitochondria] => arginine [mitochondria] + H+ [mitochondria] + histidine [cytosol]
   Genes: SLC25A2
   Evidence: PMID 14598172 Closed in the default model.

742. MAR06309
   arginine [mitochondria] + H+ [cytosol] + histidine [cytosol] => arginine [cytosol] + H+ [mitochondria] + histidine [mitochondria]
   Genes: SLC25A2
   Evidence: PMID 14598172 Closed in the default model.

743. MAR06312
   arginine [cytosol] + citrulline [mitochondria] + H+ [inner mitochondria] => arginine [mitochondria] + citrulline [cytosol] + H+ [mitochondria]
   Genes: SLC25A2
   Evidence: PMID 14598172 Closed in the default model.

744. MAR06311
   arginine [mitochondria] + citrulline [cytosol] + H+ [cytosol] => arginine [cytosol] + citrulline [mitochondria] + H+ [mitochondria]
   Genes: SLC25A2
   Evidence: PMID 14598172 Closed in the default model.

745. MAR06323
   arginine [cytosol] + H+ [inner mitochondria] => arginine [mitochondria] + H+ [mitochondria]
   Genes: SLC25A15 or SLC25A2
   Evidence: PMID 14598172, 18406340 Closed in the default model.

746. MAR06324
   arginine [mitochondria] + H+ [cytosol] => arginine [cytosol] + H+ [mitochondria]
   Genes: SLC25A15 or SLC25A2
   Evidence: PMID 14598172, 8132483 Closed in the default model.

747. Arginine Mitochondrial Transport via Ornithine Carrier (MAR00079), EC 4.3.2.1
   arginine [cytosol] + H+ [mitochondria] <=> arginine [mitochondria] + H+ [cytosol]
   Genes: SLC25A15 or SLC25A2
   Evidence: PMID 14598172

748. Transport of Glutamine by Y+Lat1 Or Y+Lat2 with Symporter of H (MAR06897)
   arginine [cytosol] + glutamine [extracellular] + H+ [extracellular] => arginine [extracellular] + glutamine [cytosol] + H+ [cytosol]
   Genes: (SLC7A6 and SLC3A2) or (SLC7A7 and SLC3A2)
   Evidence: PMID 11546643, 18195088

749. MAR09592
   arginine [extracellular] + chloride [extracellular] + 2 Na+ [extracellular] => arginine [cytosol] + chloride [cytosol] + 2 Na+ [cytosol]
   Genes: SLC6A9 or SLC6A14 Closed in the default model.

750. Transport of L-Histidine by Y+Lat1 Or Y+Lat2 Transporters (MAR07102)
   arginine [cytosol] + histidine [extracellular] + Na+ [extracellular] => arginine [extracellular] + histidine [cytosol] + Na+ [cytosol]
   Genes: (SLC7A6 and SLC3A2) or (SLC7A7 and SLC3A2)
   Evidence: PMID 11546643, 18195088

751. Arginine Transport by B0At3 (MAR09871)
   arginine [extracellular] + chloride [extracellular] + Na+ [extracellular] => arginine [cytosol] + chloride [cytosol] + Na+ [cytosol]
   Genes: CLTRN and SLC6A18 Closed in the default model.

752. Transport of Histidine by Y+Lat1 Or Y+Lat2 with Symporter of H (MAR07105)
   arginine [cytosol] + H+ [extracellular] + histidine [extracellular] => arginine [extracellular] + H+ [cytosol] + histidine [cytosol]
   Genes: (SLC7A6 and SLC3A2) or (SLC7A7 and SLC3A2)
   Evidence: PMID 11546643, 18195088

753. Putrescine Export via Putrescine/Arginine Exchanger (MAR11804), EC 3.6.3.44
   arginine [extracellular] + putrescine [cytosol] => arginine [cytosol] + putrescine [extracellular]
   Genes: SLC7A7 and SLC3A2

754. Transport of Leucine by Y+Lat1 Or Y+Lat2 with Symporter of H (MAR07151)
   arginine [cytosol] + H+ [extracellular] + leucine [extracellular] => arginine [extracellular] + H+ [cytosol] + leucine [cytosol]
   Genes: (SLC7A6 and SLC3A2) or (SLC7A7 and SLC3A2)
   Evidence: PMID 11546643, 18195088

755. Transport by Y+Lat-2 into Extracellular Space (MAR11810)
   arginine [extracellular] + N1-acetylspermidine [cytosol] => arginine [cytosol] + N1-acetylspermidine [extracellular]
   Genes: SLC7A6 and SLC3A2
   Evidence: PMID 18660501

756. Transport of Methionine by Y+Lat1 Or Y+Lat2 with Symporter of H (MAR07153)
   arginine [cytosol] + H+ [extracellular] + methionine [extracellular] => arginine [extracellular] + H+ [cytosol] + methionine [cytosol]
   Genes: (SLC7A6 and SLC3A2) or (SLC7A7 and SLC3A2)
   Evidence: PMID 11546643, 18195088

757. MAR05073
   methionine [cytosol] => methionine [extracellular]
   Genes: (SLC7A8 and SLC3A2) or SLC7A2 or SLC7A5 or SLC36A1 or SLC7A1 or SLC43A1 or SLC7A7 or SLC7A3 or SLC43A2
   Evidence: PMID 12930836, 16288981, 911815, 10049700, 10574970, 11389679, 11557028, 11564694, 12824232, 14574404 Closed in the default model.

758. MAR05324
   methionine [extracellular] + Na+ [extracellular] => methionine [cytosol] + Na+ [cytosol]
   Genes: SLC6A15 or SLC38A1 or SLC38A2 or SLC38A4 or SLC6A19 or SLC22A5 or SLC6A14
   Evidence: PMID 12845534 Closed in the default model.

759. MAR05461
   glycine [cytosol] + methionine [extracellular] <=> glycine [extracellular] + methionine [cytosol]
   Genes: SLC7A5
   Evidence: PMID 14770309, 14770310

760. MAR05076
   glycine [extracellular] => glycine [cytosol]
   Genes: (SLC7A8 and SLC3A2) or SLC7A2 or SLC7A5 or SLC36A1 or SLC7A10 or SLC7A1 or SLC43A1 or SLC7A7 or SLC6A18 or SLC7A3 or SLC43A2
   Evidence: PMID 12930836, 16288981, 911815, 10049700, 10574970, 11389679, 11557028, 11564694, 12824232, 14574404 Closed in the default model.

761. MAR05459
   glutamine [cytosol] + glycine [extracellular] <=> glutamine [extracellular] + glycine [cytosol]
   Genes: SLC7A5
   Evidence: PMID 14770309, 14770310

762. MAR05308
   glutamine [extracellular] + Na+ [extracellular] => glutamine [cytosol] + Na+ [cytosol]
   Genes: SLC6A15 or SLC1A5 or SLC38A1 or SLC38A2 or SLC38A4 or SLC6A19 or SLC6A14
   Evidence: PMID 12845534, 10823827, 11452978, 15632147 Closed in the default model.

763. MAR05078
   glutamine [cytosol] => glutamine [extracellular]
   Genes: (SLC7A8 and SLC3A2) or SLC7A2 or SLC7A5 or SLC36A1 or SLC7A1 or SLC43A1 or SLC7A7 or SLC7A3 or SLC43A2
   Evidence: PMID 12930836, 16288981, 911815, 10049700, 10574970, 11389679, 11557028, 11564694, 12824232, 14574404 Closed in the default model.

764. MAR05310
   glutamine [extracellular] + H+ [cytosol] + 2 Na+ [extracellular] => glutamine [cytosol] + H+ [extracellular] + 2 Na+ [cytosol]
   Genes: SLC38A5 or SLC38A3 Closed in the default model.

765. MAR05487
   glutamine [cytosol] + serine [extracellular] <=> glutamine [extracellular] + serine [cytosol]
   Genes: SLC7A5 or SLC7A10 or SLC3A2
   Evidence: PMID 14770309, 14770310

766. MAR05488
   glutamine [cytosol] + methionine [extracellular] <=> glutamine [extracellular] + methionine [cytosol]
   Genes: SLC7A5
   Evidence: PMID 14770309, 14770310

767. MAR05489
   glutamine [cytosol] + tryptophan [extracellular] <=> glutamine [extracellular] + tryptophan [cytosol]
   Genes: SLC7A5
   Evidence: PMID 14770309, 14770310

768. MAR05490
   glutamine [cytosol] + phenylalanine [extracellular] <=> glutamine [extracellular] + phenylalanine [cytosol]
   Genes: SLC7A5
   Evidence: PMID 14770309, 14770310

769. MAR05491
   glutamine [cytosol] + tyrosine [extracellular] <=> glutamine [extracellular] + tyrosine [cytosol]
   Genes: SLC7A5
   Evidence: PMID 14770309, 14770310

770. MAR05492
   cysteine [cytosol] + glutamine [extracellular] <=> cysteine [extracellular] + glutamine [cytosol]
   Genes: (SLC7A10 and SLC3A2) or (SLC7A5 and SLC3A2)
   Evidence: PMID 14770309, 14770310

771. MAR05084
   cysteine [extracellular] => cysteine [cytosol]
   Genes: (SLC7A8 and SLC3A2) or SLC7A2 or SLC7A5 or SLC36A1 or SLC7A10 or SLC7A1 or SLC43A1 or SLC7A7 or SLC7A3 or SLC43A2
   Evidence: PMID 12930836, 16288981, 911815, 10049700, 10574970, 11389679, 11557028, 11564694, 12824232, 14574404 Closed in the default model.

772. MAR05465
   cysteine [cytosol] + glycine [extracellular] <=> cysteine [extracellular] + glycine [cytosol]
   Genes: (SLC7A8 and SLC3A2) or SLC7A5
   Evidence: PMID 14770309, 14770310

773. MAR05504
   cysteine [cytosol] + serine [extracellular] <=> cysteine [extracellular] + serine [cytosol]
   Genes: SLC7A5
   Evidence: PMID 14770309, 14770310

774. MAR05515
   cysteine [cytosol] + methionine [extracellular] <=> cysteine [extracellular] + methionine [cytosol]
   Genes: SLC7A5
   Evidence: PMID 14770309, 14770310

775. MAR05525
   cysteine [cytosol] + tryptophan [extracellular] <=> cysteine [extracellular] + tryptophan [cytosol]
   Genes: SLC7A5
   Evidence: PMID 14770309, 14770310

776. MAR05542
   cysteine [cytosol] + tyrosine [extracellular] <=> cysteine [extracellular] + tyrosine [cytosol]
   Genes: SLC7A5
   Evidence: PMID 14770309, 14770310

777. MAR05550
   cysteine [extracellular] + leucine [cytosol] => cysteine [cytosol] + leucine [extracellular]
   Genes: SLC7A9 and SLC3A1
   Evidence: PMID 14770309, 14770310

778. MAR05534
   cysteine [cytosol] + phenylalanine [extracellular] => cysteine [extracellular] + phenylalanine [cytosol]
   Genes: SLC7A5 or ABCA1
   Evidence: PMID 14770309, 14770310 Closed in the default model.

779. MAR05551
   cysteine [cytosol] + proline [extracellular] <=> cysteine [extracellular] + proline [cytosol]
   Genes: SLC7A5
   Evidence: PMID 14770309, 14770310

780. MAR05552
   asparagine [cytosol] + cysteine [extracellular] <=> asparagine [extracellular] + cysteine [cytosol]
   Genes: SLC7A5
   Evidence: PMID 14770309, 14770310

781. MAR05088
   asparagine [extracellular] => asparagine [cytosol]
   Genes: (SLC7A8 and SLC3A2) or SLC7A2 or SLC7A5 or SLC36A1 or SLC7A1 or SLC43A1 or SLC7A7 or SLC7A3 or SLC43A2
   Evidence: PMID 12930836, 16288981, 911815, 10049700, 10574970, 11389679, 11557028, 11564694, 12824232, 14574404 Closed in the default model.

782. MAR05468
   asparagine [cytosol] + glycine [extracellular] <=> asparagine [extracellular] + glycine [cytosol]
   Genes: SLC7A5
   Evidence: PMID 14770309, 14770310

783. MAR05311
   asparagine [extracellular] + Na+ [extracellular] => asparagine [cytosol] + Na+ [cytosol]
   Genes: SLC6A15 or SLC38A1 or SLC38A2 or SLC38A4 or SLC6A14
   Evidence: PMID 12845534, 10823827, 11452978, 15632147 Closed in the default model.

784. MAR05495
   asparagine [cytosol] + glutamine [extracellular] <=> asparagine [extracellular] + glutamine [cytosol]
   Genes: SLC7A5
   Evidence: PMID 14770309, 14770310

785. MAR05313
   asparagine [extracellular] + H+ [cytosol] + 2 Na+ [extracellular] => asparagine [cytosol] + H+ [extracellular] + 2 Na+ [cytosol]
   Genes: SLC38A5 or SLC38A3 Closed in the default model.

786. MAR05507
   asparagine [cytosol] + serine [extracellular] <=> asparagine [extracellular] + serine [cytosol]
   Genes: SLC7A5
   Evidence: PMID 14770309, 14770310

787. MAR05518
   asparagine [cytosol] + methionine [extracellular] <=> asparagine [extracellular] + methionine [cytosol]
   Genes: SLC7A5
   Evidence: PMID 14770309, 14770310

788. MAR05545
   asparagine [cytosol] + tyrosine [extracellular] <=> asparagine [extracellular] + tyrosine [cytosol]
   Genes: SLC7A5
   Evidence: PMID 14770309, 14770310

789. MAR05558
   asparagine [cytosol] + leucine [extracellular] <=> asparagine [extracellular] + leucine [cytosol]
   Genes: SLC7A5
   Evidence: PMID 14770309, 14770310

790. MAR05563
   asparagine [cytosol] + proline [extracellular] <=> asparagine [extracellular] + proline [cytosol]
   Genes: SLC7A5
   Evidence: PMID 14770309, 14770310

791. MAR05568
   asparagine [cytosol] + valine [extracellular] <=> asparagine [extracellular] + valine [cytosol]
   Genes: SLC7A5
   Evidence: PMID 14770309, 14770310

792. MAR05569
   asparagine [cytosol] + threonine [extracellular] <=> asparagine [extracellular] + threonine [cytosol]
   Genes: SLC7A5
   Evidence: PMID 14770309, 14770310

793. MAR05570
   asparagine [cytosol] + homoserine [extracellular] <=> asparagine [extracellular] + homoserine [cytosol]
   Genes: SLC7A5
   Evidence: PMID 14770309, 14770310

794. MAR05571
   asparagine [cytosol] + isoleucine [extracellular] <=> asparagine [extracellular] + isoleucine [cytosol]
   Genes: SLC7A5
   Evidence: PMID 14770309, 14770310

795. MAR05752
   asparagine [extracellular] + glycine [cytosol] + Na+ [extracellular] => asparagine [cytosol] + glycine [extracellular] + Na+ [cytosol]
   Genes: SLC7A6
   Evidence: PMID 14770309, 14770310

796. MAR05528
   asparagine [cytosol] + tryptophan [extracellular] => asparagine [extracellular] + tryptophan [cytosol]
   Genes: SLC7A5 or ABCA1
   Evidence: PMID 14770309, 14770310 Closed in the default model.

797. MAR05754
   asparagine [extracellular] + glutamine [cytosol] + Na+ [extracellular] => asparagine [cytosol] + glutamine [extracellular] + Na+ [cytosol]
   Genes: SLC7A6 or SLC1A5
   Evidence: PMID 14770309, 14770310

798. MAR05537
   asparagine [cytosol] + phenylalanine [extracellular] => asparagine [extracellular] + phenylalanine [cytosol]
   Genes: SLC7A5 or ABCA1
   Evidence: PMID 14770309, 14770310 Closed in the default model.

799. MAR05755
   asparagine [extracellular] + Na+ [extracellular] + serine [cytosol] => asparagine [cytosol] + Na+ [cytosol] + serine [extracellular]
   Genes: SLC7A6 or SLC1A5
   Evidence: PMID 14770309, 14770310

800. MAR05597
   asparagine [cytosol] + glycine [extracellular] + Na+ [extracellular] => asparagine [extracellular] + glycine [cytosol] + Na+ [cytosol]
   Genes: SLC7A6 or SLC7A5
   Evidence: PMID 14770309, 14770310

801. MAR05756
   asparagine [extracellular] + methionine [cytosol] + Na+ [extracellular] => asparagine [cytosol] + methionine [extracellular] + Na+ [cytosol]
   Genes: SLC7A6
   Evidence: PMID 14770309, 14770310

802. MAR05627
   asparagine [cytosol] + glutamine [extracellular] + Na+ [extracellular] => asparagine [extracellular] + glutamine [cytosol] + Na+ [cytosol]
   Genes: SLC7A6 or SLC1A5
   Evidence: PMID 14770309, 14770310

803. MAR05757
   asparagine [extracellular] + Na+ [extracellular] + tryptophan [cytosol] => asparagine [cytosol] + Na+ [cytosol] + tryptophan [extracellular]
   Genes: SLC7A6
   Evidence: PMID 14770309, 14770310

804. MAR05642
   asparagine [cytosol] + Na+ [extracellular] + serine [extracellular] => asparagine [extracellular] + Na+ [cytosol] + serine [cytosol]
   Genes: SLC7A6 or SLC1A5
   Evidence: PMID 14770309, 14770310

805. MAR05758
   asparagine [extracellular] + Na+ [extracellular] + phenylalanine [cytosol] => asparagine [cytosol] + Na+ [cytosol] + phenylalanine [extracellular]
   Genes: SLC7A6
   Evidence: PMID 14770309, 14770310

806. MAR05657
   asparagine [cytosol] + methionine [extracellular] + Na+ [extracellular] => asparagine [extracellular] + methionine [cytosol] + Na+ [cytosol]
   Genes: SLC7A6 or SLC7A5
   Evidence: PMID 14770309, 14770310

807. MAR05759
   asparagine [extracellular] + Na+ [extracellular] + tyrosine [cytosol] => asparagine [cytosol] + Na+ [cytosol] + tyrosine [extracellular]
   Genes: SLC7A6
   Evidence: PMID 14770309, 14770310

808. MAR05672
   asparagine [cytosol] + Na+ [extracellular] + tryptophan [extracellular] => asparagine [extracellular] + Na+ [cytosol] + tryptophan [cytosol]
   Genes: SLC7A6 or SLC7A5
   Evidence: PMID 14770309, 14770310

809. MAR05760
   asparagine [extracellular] + cysteine [cytosol] + Na+ [extracellular] => asparagine [cytosol] + cysteine [extracellular] + Na+ [cytosol]
   Genes: SLC7A6 or SLC1A5
   Evidence: PMID 14770309, 14770310

810. MAR05687
   asparagine [cytosol] + Na+ [extracellular] + phenylalanine [extracellular] => asparagine [extracellular] + Na+ [cytosol] + phenylalanine [cytosol]
   Genes: SLC7A6
   Evidence: PMID 14770309, 14770310

811. MAR05761
   asparagine [extracellular] + leucine [cytosol] + Na+ [extracellular] => asparagine [cytosol] + leucine [extracellular] + Na+ [cytosol]
   Genes: SLC7A6
   Evidence: PMID 14770309, 14770310

812. MAR05702
   asparagine [cytosol] + Na+ [extracellular] + tyrosine [extracellular] => asparagine [extracellular] + Na+ [cytosol] + tyrosine [cytosol]
   Genes: SLC7A6
   Evidence: PMID 14770309, 14770310

813. MAR05762
   asparagine [extracellular] + Na+ [extracellular] + proline [cytosol] => asparagine [cytosol] + Na+ [cytosol] + proline [extracellular]
   Genes: SLC7A6
   Evidence: PMID 14770309, 14770310

814. MAR05717
   asparagine [cytosol] + cysteine [extracellular] + Na+ [extracellular] => asparagine [extracellular] + cysteine [cytosol] + Na+ [cytosol]
   Genes: SLC7A6 or SLC1A5 or SLC1A4
   Evidence: PMID 14770309, 14770310

815. MAR05763
   asparagine [extracellular] + Na+ [extracellular] + valine [cytosol] => asparagine [cytosol] + Na+ [cytosol] + valine [extracellular]
   Genes: SLC7A6
   Evidence: PMID 14770309, 14770310

816. MAR05732
   asparagine [cytosol] + leucine [extracellular] + Na+ [extracellular] => asparagine [extracellular] + leucine [cytosol] + Na+ [cytosol]
   Genes: SLC7A6
   Evidence: PMID 14770309, 14770310

817. MAR05764
   asparagine [extracellular] + Na+ [extracellular] + threonine [cytosol] => asparagine [cytosol] + Na+ [cytosol] + threonine [extracellular]
   Genes: SLC7A6 or SLC1A5
   Evidence: PMID 14770309, 14770310

818. MAR05747
   asparagine [cytosol] + Na+ [extracellular] + proline [extracellular] => asparagine [extracellular] + Na+ [cytosol] + proline [cytosol]
   Genes: SLC7A6
   Evidence: PMID 14770309, 14770310

819. MAR05765
   asparagine [extracellular] + homoserine [cytosol] + Na+ [extracellular] => asparagine [cytosol] + homoserine [extracellular] + Na+ [cytosol]
   Genes: SLC7A6
   Evidence: PMID 14770309, 14770310

820. MAR05778
   asparagine [cytosol] + Na+ [extracellular] + valine [extracellular] => asparagine [extracellular] + Na+ [cytosol] + valine [cytosol]
   Genes: SLC7A6
   Evidence: PMID 14770309, 14770310

821. MAR05766
   asparagine [extracellular] + isoleucine [cytosol] + Na+ [extracellular] => asparagine [cytosol] + isoleucine [extracellular] + Na+ [cytosol]
   Genes: SLC7A6
   Evidence: PMID 14770309, 14770310

822. MAR05793
   asparagine [cytosol] + Na+ [extracellular] + threonine [extracellular] => asparagine [extracellular] + Na+ [cytosol] + threonine [cytosol]
   Genes: SLC7A6 or SLC1A5
   Evidence: PMID 14770309, 14770310